Path2Models BMID000000142434: Isoquinoline alkaloid biosynthesis
Organism: Propionibacterium acnes HL096PA1
3 reactions and 3 genes.
The model assigns no subsystems; reactions are grouped by the KEGG pathway of their KEGG reaction, so a group may be only a fragment of its pathway. Arrows are two-way because the pipeline did not curate directions.

1. 4-(2-Aminoethyl)-1,2-benzenediol:oxygen oxidoreductase(deaminating)(flavin-containing) (MNXR222_i), EC 1.4.3.21, 1.4.3.4, 1.4.3.6, 1.4.9.2
   H2O + dopamine + dioxygen ⇌ 3,4-dihydroxyphenylacetaldehyde + NH4(+) + hydrogen peroxide  (intracellular)
   Genes: PAGK_0281
   KEGG R04300

2. L-Tyrosine:oxygen oxidoreductase (deaminating) (MNXR14134_i), EC 1.4.3.2
   H(+) + H2O + dioxygen + L-tyrosine zwitterion ⇌ H(+) + NH4(+) + 3-(4-hydroxyphenyl)pyruvate + hydrogen peroxide  (intracellular)
   Genes: PAGK_0031 or PAGK_1000
   KEGG R00729

3. L-tyrosine:2-oxoglutarate aminotransferase (MNXR32524_i), EC 2.6.1.1, 2.6.1.5, 2.6.1.57, 2.6.1.9
   2-oxoglutarate + L-tyrosine zwitterion ⇌ 3-(4-hydroxyphenyl)pyruvate + L-glutamate  (intracellular)
   Genes: PAGK_0031 or PAGK_1000
   KEGG R00734

Genes: PAGK_0281, PAGK_0031, PAGK_1000